Pathway: Vitamin B6 metabolism - Mycobacterium canettii CIPT 140070008
KEGG pathway mcv00750
Organism: Mycobacterium canettii CIPT 140070008 (Prokaryotes > Bacteria > Actinomycetota > Mycobacterium)
Projected from a reference pathway through KEGG orthologs, so not all of it need apply to this organism.
Class: Metabolism > Metabolism of cofactors and vitamins

Reactions:
2-Oxo-3-hydroxy-4-phosphobutanoate <=> O-Phospho-4-hydroxy-L-threonine. O-Phospho-4-hydroxy-L-threonine + 2-Oxoglutarate <=> 2-Oxo-3-hydroxy-4-phosphobutanoate + L-Glutamate (R05085, EC 2.6.1.52). Catalysed by phosphoserine aminotransferase: serC (BN43_20339).
Pyridoxine phosphate => Pyridoxal phosphate. Pyridoxine phosphate + Oxygen <=> Hydrogen peroxide + Pyridoxal phosphate (R00278, EC 1.4.3.5). Catalysed by pyridoxamine 5'-phosphate oxidase: pdxH (BN43_40284).
D-Ribose 5-phosphate + D-Glyceraldehyde 3-phosphate + L-Glutamine => Pyridoxal phosphate. D-Ribose 5-phosphate + D-Glyceraldehyde 3-phosphate + L-Glutamine <=> Pyridoxal phosphate + L-Glutamate + 3 H2O + Orthophosphate (R10089, EC 4.3.3.6). Catalysed by pyridoxal 5'-phosphate synthase pdxS subunit: snzP (BN43_40283); pyridoxal 5'-phosphate synthase pdxT subunit: snoP (BN43_40281).
O-Phospho-4-hydroxy-L-threonine => 4-Hydroxy-L-threonine. O-Phospho-4-hydroxy-L-threonine + H2O <=> 4-Hydroxy-L-threonine + Orthophosphate (R05086, EC 4.2.3.1). Catalysed by threonine synthase: thrC (BN43_30383).
Pyridoxine <=> Pyridoxal. Pyridoxine + Oxygen <=> Pyridoxal + Hydrogen peroxide (R01711, EC 1.4.3.5). Catalysed by pyridoxamine 5'-phosphate oxidase: pdxH.
Pyridoxamine phosphate => Pyridoxal phosphate. Pyridoxamine phosphate + H2O + Oxygen <=> Pyridoxal phosphate + Ammonia + Hydrogen peroxide (R00277, EC 1.4.3.5). Catalysed by pyridoxamine 5'-phosphate oxidase: pdxH.
Pyridoxamine <=> Pyridoxal. Pyridoxamine + H2O + Oxygen <=> Pyridoxal + Ammonia + Hydrogen peroxide (R01710, EC 1.4.3.5). Catalysed by pyridoxamine 5'-phosphate oxidase: pdxH.

Modules complete in this genome:
Pyridoxal phosphate biosynthesis, R5P + glyceraldehyde-3P + glutamine => pyridoxal-P (M00916)
